Pathway: Metabolic pathways - Costertonia aggregata (part 6 of 7)
KEGG pathway cagg01100
Organism: Costertonia aggregata (Prokaryotes > Bacteria > Bacteroidota > Costertonia)
Projected from a reference pathway through KEGG orthologs, so not all of it need apply to this organism.

Further reactions
- dAMP <=> Deoxyadenosine. dAMP + H2O <=> Deoxyadenosine + Orthophosphate (R02088, EC 3.1.3.5). Catalysed by 5'-nucleotidase: HYG79_00300; 5'/3'-nucleotidase: surE.
- Deoxyadenosine <=> Adenine. Deoxyadenosine + Orthophosphate <=> Adenine + 2-Deoxy-D-ribose 1-phosphate (R02557, EC 2.4.2.1). Catalysed by purine-nucleoside phosphorylase: HYG79_10625.
- dAMP <=> Deoxyadenosine. ATP + Deoxyadenosine <=> ADP + dAMP (R02089, EC 2.7.1.76). Catalysed by deoxyadenosine/deoxycytidine kinase: HYG79_03595.
- L-Methionine <=> Methanethiol. L-Methionine + H2O <=> Methanethiol + Ammonia + 2-Oxobutanoate (R00654, EC 4.4.1.11). Catalysed by methionine-gamma-lyase: HYG79_16115.
- L-Methionine <=> L-Methionine S-oxide. L-Methionine + Thioredoxin disulfide + H2O <=> L-Methionine S-oxide + Thioredoxin (R02025, EC 1.8.4.14). Catalysed by L-methionine (R)-S-oxide reductase: HYG79_10775.
- Cob(I)yrinate a,c diamide <=> Adenosyl cobyrinate a,c diamide. Cob(I)yrinate a,c diamide + ATP <=> Adenosyl cobyrinate a,c diamide + Triphosphate (R05220, EC 2.5.1.17). Catalysed by cob(I)alamin adenosyltransferase: HYG79_13765.
- 1-(5'-Phosphoribosyl)-5-amino-4-imidazolecarboxamide <=> 5-Amino-4-imidazolecarboxyamide. 1-(5'-Phosphoribosyl)-5-amino-4-imidazolecarboxamide + Diphosphate <=> 5-Amino-4-imidazolecarboxyamide + 5-Phospho-alpha-D-ribose 1-diphosphate (R04378, EC 2.4.2.7). Catalysed by adenine phosphoribosyltransferase: HYG79_13015.
- Hypoxanthine <=> Deoxyinosine. Deoxyinosine + Orthophosphate <=> Hypoxanthine + 2-Deoxy-D-ribose 1-phosphate (R02748, EC 2.4.2.1). Catalysed by purine-nucleoside phosphorylase: HYG79_10625.
- Dimethylallyl diphosphate <=> tRNA containing 6-isopentenyladenosine. Dimethylallyl diphosphate + tRNA adenine <=> Diphosphate + tRNA containing 6-isopentenyladenosine (R01122, EC 2.5.1.75). Catalysed by tRNA dimethylallyltransferase: miaA (HYG79_00220).
- 3-Methyl-2-oxobutanoic acid <=> [Dihydrolipoyllysine-residue (2-methylpropanoyl)transferase] S-(2-methylpropanoyl)dihydrolipoyllysine. 3-Methyl-2-oxobutanoic acid + Enzyme N6-(lipoyl)lysine <=> [Dihydrolipoyllysine-residue (2-methylpropanoyl)transferase] S-(2-methylpropanoyl)dihydrolipoyllysine + CO2 (R01701, EC 1.2.4.4). Catalysed by 2-oxoisovalerate dehydrogenase E1 component: HYG79_16910.
- 2-Oxobutanoate <=> 2-(alpha-Hydroxypropyl)thiamine diphosphate. 2-Oxobutanoate + Thiamin diphosphate <=> 2-(alpha-Hydroxypropyl)thiamine diphosphate + CO2 (R10996, EC 1.2.4.4). Catalysed by 2-oxoisovalerate dehydrogenase E1 component: HYG79_16910.
- 2-(alpha-Hydroxypropyl)thiamine diphosphate <=> Enzyme N6-(S-propyldihydrolipoyl)lysine. 2-(alpha-Hydroxypropyl)thiamine diphosphate + Enzyme N6-(lipoyl)lysine <=> Enzyme N6-(S-propyldihydrolipoyl)lysine + Thiamin diphosphate (R10997, EC 1.2.4.4). Catalysed by 2-oxoisovalerate dehydrogenase E1 component: HYG79_16910.
- (S)-3-Methyl-2-oxopentanoic acid <=> [Dihydrolipoyllysine-residue (2-methylpropanoyl)transferase] S-(2-methylbutanoyl)dihydrolipoyllysine. (S)-3-Methyl-2-oxopentanoic acid + Enzyme N6-(lipoyl)lysine <=> [Dihydrolipoyllysine-residue (2-methylpropanoyl)transferase] S-(2-methylbutanoyl)dihydrolipoyllysine + CO2 (R04225, EC 1.2.4.4). Catalysed by 2-oxoisovalerate dehydrogenase E1 component: HYG79_16910.
- alpha-D-Glucose <=> D-Fructose (R00878, EC 5.3.1.5). Catalysed by xylose isomerase: xylA (HYG79_10385).
- D-Fructose <=> D-Fructose 6-phosphate. ATP + D-Fructose <=> ADP + D-Fructose 6-phosphate (R00760, EC 2.7.1.4). Catalysed by fructokinase: HYG79_09205.
- D-Fructose 1-phosphate <=> Glycerone phosphate. D-Fructose 1-phosphate <=> Glycerone phosphate + D-Glyceraldehyde (R02568, EC 4.1.2.13). Catalysed by fructose-bisphosphate aldolase, class II: fbaA.
- alpha-D-Glucose <=> beta-D-Glucose (R01602, EC 5.1.3.3). Catalysed by aldose 1-epimerase: HYG79_13660.
- beta-D-Glucose <=> beta-D-Glucose 6-phosphate. Polyphosphate + beta-D-Glucose <=> Polyphosphate + beta-D-Glucose 6-phosphate (R02187, EC 2.7.1.63). Catalysed by polyphosphate glucokinase: HYG79_12680.
- alpha-D-Glucose <=> Dextrin. Dextrin + H2O <=> D-Glucose + Dextrin (R01791, EC 3.2.1.10). Catalysed by oligo-1,6-glucosidase: HYG79_14100.
- CTP <=> CMP. CTP + H2O <=> CMP + Diphosphate (R00515, EC 3.6.1.-). Catalysed by nucleoside triphosphate pyrophosphatase: maf (HYG79_15815).
- CMP <=> Cytidine. CMP + H2O <=> Cytidine + Orthophosphate (R00511, EC 3.1.3.5). Catalysed by 5'-nucleotidase: HYG79_00300; 5'/3'-nucleotidase: surE.
- Cytidine <=> Uridine. Cytidine + H2O <=> Uridine + Ammonia (R01878, EC 3.5.4.5). Catalysed by cytidine deaminase: cdd (HYG79_11685).
- CMP <=> Cytidine. ATP + Cytidine <=> ADP + CMP (R00513, EC 2.7.1.48). Catalysed by uridine kinase: udk (HYG79_01510).
- CMP <=> Cytidine. UTP + Cytidine <=> UDP + CMP (R00516). Catalysed by uridine kinase: udk.
- CMP <=> Cytidine. GTP + Cytidine <=> GDP + CMP (R00517, EC 2.7.1.48). Catalysed by uridine kinase: udk.
- CMP <=> Cytidine. dATP + Cytidine <=> dADP + CMP (R01548). Catalysed by uridine kinase: udk.
- CMP <=> Cytidine. dGTP + Cytidine <=> dGDP + CMP (R02091). Catalysed by uridine kinase: udk.
- CMP <=> Cytidine. dCTP + Cytidine <=> dCDP + CMP (R02371). Catalysed by uridine kinase: udk.
- CMP <=> Cytidine. dUTP + Cytidine <=> dUDP + CMP (R02372). Catalysed by uridine kinase: udk.
- CDP <=> CMP. ATP + CMP <=> ADP + CDP (R00512, EC 2.7.4.25). Catalysed by CMP/dCMP kinase: HYG79_14245.
- dUMP <=> dCMP. dCMP + H2O <=> dUMP + Ammonia (R01663, EC 3.5.4.12). Catalysed by dCMP deaminase: HYG79_07260.
- (S)-5-Amino-3-oxohexanoic acid <=> L-3-Aminobutyryl-CoA. (S)-5-Amino-3-oxohexanoic acid + Acetyl-CoA <=> L-3-Aminobutyryl-CoA + Acetoacetate (R10564, EC 2.3.1.247). Catalysed by 3-keto-5-aminohexanoate cleavage enzyme: HYG79_16945.
- L-Serine <=> Dehydroalanine. L-Serine <=> Dehydroalanine + H2O (R00590, EC 4.3.1.17). Catalysed by L-serine dehydratase: HYG79_00005.
- L-Serine <=> L-Cysteine. L-Serine + Hydrogen sulfide <=> L-Cysteine + H2O (R00891, EC 4.2.1.22). Catalysed by cystathionine beta-synthase: HYG79_12575, HYG79_17785.
- L-Serine <=> 5,10-Methylenetetrahydromethanopterin. L-Serine + 5,6,7,8-Tetrahydromethanopterin <=> 5,10-Methylenetetrahydromethanopterin + Glycine + H2O (R09099, EC 2.1.2.1). Catalysed by glycine hydroxymethyltransferase: HYG79_00140.
- Chitin <=> N-Acetyl-D-glucosamine. Chitin + H2O <=> N-Acetyl-D-glucosamine + Chitin (R01206, EC 3.2.1.14). Catalysed by chitinase: HYG79_10800.
- N-Acetyl-D-glucosamine <=> N-Acetyl-D-mannosamine (R01207, EC 5.1.3.8). Catalysed by N-acylglucosamine 2-epimerase: HYG79_05255.
- Chitin <=> Chitobiose. Chitin + H2O <=> Chitobiose + Chitin (R02334, EC 3.2.1.14). Catalysed by chitinase: HYG79_10800.
- Chitobiose <=> N-Acetyl-D-glucosamine. Chitobiose + H2O <=> 2 N-Acetyl-D-glucosamine (R00022, EC 3.2.1.52). Catalysed by beta-N-acetylhexosaminidase: HYG79_01475, HYG79_15390; hexosaminidase: HYG79_13585.
- Uroporphyrinogen I <=> Coproporphyrinogen I. Uroporphyrinogen I <=> Coproporphyrinogen I + 4 CO2 (R04972, EC 4.1.1.37). Catalysed by uroporphyrinogen decarboxylase: hemE.
- Protoporphyrin <=> Magnesium protoporphyrin. ATP + Protoporphyrin + Magnesium cation + H2O <=> ADP + Orthophosphate + Magnesium protoporphyrin + 2 H+ (R03877, EC 6.6.1.1). Catalysed by magnesium chelatase subunit I: HYG79_17330.
- Heme <=> Heme O. Heme + H2O + trans,trans-Farnesyl diphosphate <=> Heme O + Diphosphate (R07411, EC 2.5.1.141). Catalysed by heme o synthase: cyoE (HYG79_04010).
- Heme O <=> Heme A. Heme O + H2O + 2 Acceptor <=> Heme A + 2 Reduced acceptor (R07412, EC 1.17.99.9). Catalysed by heme a synthase: HYG79_13500.
- Hydroxyproline <=> L-1-Pyrroline-3-hydroxy-5-carboxylate. Hydroxyproline + NAD+ <=> L-1-Pyrroline-3-hydroxy-5-carboxylate + NADH + H+ (R03291, EC 1.5.1.2). Catalysed by pyrroline-5-carboxylate reductase: proC.
- Hydroxyproline <=> L-1-Pyrroline-3-hydroxy-5-carboxylate. Hydroxyproline + NADP+ <=> L-1-Pyrroline-3-hydroxy-5-carboxylate + NADPH + H+ (R03293, EC 1.5.1.2). Catalysed by pyrroline-5-carboxylate reductase: proC.
- alpha-D-Ribose 1-phosphate <=> D-Ribose 5-phosphate (R01057, EC 5.4.2.2). Catalysed by phosphoglucomutase: HYG79_00785.
- UMP <=> UTP. UTP + H2O <=> UMP + Diphosphate (R00662, EC 3.6.1.-). Catalysed by nucleoside triphosphate pyrophosphatase: maf.
- UMP <=> Uridine. UMP + H2O <=> Uridine + Orthophosphate (R00963, EC 3.1.3.5). Catalysed by 5'-nucleotidase: HYG79_00300; 5'/3'-nucleotidase: surE.
- UMP <=> Uracil. UMP + Diphosphate <=> Uracil + 5-Phospho-alpha-D-ribose 1-diphosphate (R00966, EC 2.4.2.9). Catalysed by pyrimidine operon attenuation protein / uracil phosphoribosyltransferase: HYG79_01950, pyrR (HYG79_14260).
- UMP <=> Uridine. UTP + Uridine <=> UDP + UMP (R00967). Catalysed by uridine kinase: udk.
- UMP <=> Uridine. GTP + Uridine <=> GDP + UMP (R00968, EC 2.7.1.48). Catalysed by uridine kinase: udk.
- UMP <=> Uridine. ITP + Uridine <=> IDP + UMP (R00970). Catalysed by uridine kinase: udk.
- UMP <=> Uridine. dGTP + Uridine <=> dGDP + UMP (R01880). Catalysed by uridine kinase: udk.
- UMP <=> Uridine. dTTP + Uridine <=> dTDP + UMP (R02097). Catalysed by uridine kinase: udk.
- UMP <=> Uridine. dCTP + Uridine <=> dCDP + UMP (R02327). Catalysed by uridine kinase: udk.
- UMP <=> Uridine. dUTP + Uridine <=> dUDP + UMP (R02332). Catalysed by uridine kinase: udk.
- Thiamin diphosphate <=> Thiamin monophosphate. Thiamin diphosphate + H2O <=> Thiamin monophosphate + Orthophosphate (R00615, EC 3.6.1.-). Catalysed by ribosome biogenesis GTPase / thiamine phosphate phosphatase: rsgA.
- Thiamin diphosphate <=> Thiamin triphosphate. Thiamin diphosphate + ADP <=> Thiamin triphosphate + AMP (R11319, EC 2.7.4.3). Catalysed by adenylate kinase: HYG79_11875.
- Menaquinone <=> Menaquinol. Menaquinone + H+ + NADH <=> Menaquinol + NAD+ (R02964, EC 1.6.5.2). Catalysed by NAD(P)H dehydrogenase (quinone): HYG79_06670.
- 2-Polyprenyl-6-methoxy-1,4-benzoquinone <=> 2-Polyprenyl-3-methyl-6-methoxy-1,4-benzoquinone. 2-Polyprenyl-6-methoxy-1,4-benzoquinone + S-Adenosyl-L-methionine <=> 2-Polyprenyl-3-methyl-6-methoxy-1,4-benzoquinone + S-Adenosyl-L-homocysteine (R08774). Catalysed by demethylmenaquinone methyltransferase / 2-methoxy-6-polyprenyl-1,4-benzoquinol methylase: ubiE.
- meso-2,6-Diaminoheptanedioate <=> UDP-N-acetylmuramoyl-L-alanyl-gamma-D-glutamyl-meso-2,6-diaminopimelate. ATP + UDP-N-acetylmuramoyl-L-alanyl-D-glutamate + meso-2,6-Diaminoheptanedioate <=> ADP + Orthophosphate + UDP-N-acetylmuramoyl-L-alanyl-gamma-D-glutamyl-meso-2,6-diaminopimelate (R02788, EC 6.3.2.13). Catalysed by UDP-N-acetylmuramoyl-L-alanyl-D-glutamate--2,6-diaminopimelate ligase: HYG79_03240.
- UDP-N-acetylmuramoyl-L-alanyl-gamma-D-glutamyl-meso-2,6-diaminopimelate <=> UDP-N-acetylmuramoyl-L-alanyl-D-glutamyl-6-carboxy-L-lysyl-D-alanyl-D-alanine. ATP + UDP-N-acetylmuramoyl-L-alanyl-gamma-D-glutamyl-meso-2,6-diaminopimelate + D-Alanyl-D-alanine <=> ADP + Orthophosphate + UDP-N-acetylmuramoyl-L-alanyl-D-glutamyl-6-carboxy-L-lysyl-D-alanyl-D-alanine (R04617, EC 6.3.2.10). Catalysed by UDP-N-acetylmuramoyl-tripeptide--D-alanyl-D-alanine ligase: murF (HYG79_11670).
- UDP-N-acetylmuramoyl-L-alanyl-D-glutamyl-6-carboxy-L-lysyl-D-alanyl-D-alanine <=> Undecaprenyl-diphospho-N-acetylmuramoyl-L-alanyl-D-glutamyl-meso-2,6-diaminopimeloyl-D-alanyl-D-alanine. UDP-N-acetylmuramoyl-L-alanyl-D-glutamyl-6-carboxy-L-lysyl-D-alanyl-D-alanine + di-trans,poly-cis-Undecaprenyl phosphate <=> UMP + Undecaprenyl-diphospho-N-acetylmuramoyl-L-alanyl-D-glutamyl-meso-2,6-diaminopimeloyl-D-alanyl-D-alanine (R05630, EC 2.7.8.13). Catalysed by phospho-N-acetylmuramoyl-pentapeptide-transferase: HYG79_03235.
- Undecaprenyl-diphospho-N-acetylmuramoyl-L-alanyl-D-glutamyl-meso-2,6-diaminopimeloyl-D-alanyl-D-alanine <=> Undecaprenyl-diphospho-N-acetylmuramoyl-(N-acetylglucosamine)-L-alanyl-D-glutamyl-meso-2,6-diaminopimeloyl-D-alanyl-D-alanine. Undecaprenyl-diphospho-N-acetylmuramoyl-L-alanyl-D-glutamyl-meso-2,6-diaminopimeloyl-D-alanyl-D-alanine + UDP-N-acetyl-alpha-D-glucosamine <=> Undecaprenyl-diphospho-N-acetylmuramoyl-(N-acetylglucosamine)-L-alanyl-D-glutamyl-meso-2,6-diaminopimeloyl-D-alanyl-D-alanine + UDP (R05032, EC 2.4.1.227). Catalysed by UDP-N-acetylglucosamine--N-acetylmuramyl-(pentapeptide) pyrophosphoryl-undecaprenol N-acetylglucosamine transferase: murG (HYG79_03220).
- Sucrose <=> D-Glucose + D-Fructose. Sucrose + H2O <=> D-Fructose + D-Glucose (R00801, EC 3.2.1.10, 3.2.1.20). Catalysed by oligo-1,6-glucosidase: HYG79_14100; alpha-glucosidase: HYG79_14180.
- Sucrose <=> D-Fructose. Sucrose + Amylose <=> D-Fructose + Amylose (R01823, EC 2.4.1.4). Catalysed by amylosucrase: HYG79_09200.
- alpha,alpha-Trehalose <=> D-Glucose. alpha,alpha-Trehalose + H2O <=> 2 D-Glucose (R00010, EC 3.2.1.28). Catalysed by alpha,alpha-trehalase: HYG79_00900.
- UDP-glucose <=> alpha,alpha'-Trehalose 6-phosphate. UDP-glucose + alpha-D-Glucose 6-phosphate <=> UDP + alpha,alpha'-Trehalose 6-phosphate (R02737, EC 2.4.1.15). Catalysed by trehalose 6-phosphate synthase/phosphatase: HYG79_00905.
- alpha,alpha'-Trehalose 6-phosphate <=> alpha,alpha-Trehalose. alpha,alpha'-Trehalose 6-phosphate + H2O <=> alpha,alpha-Trehalose + Orthophosphate (R02778, EC 3.1.3.12). Catalysed by trehalose 6-phosphate synthase/phosphatase: HYG79_00905.
- Cellulose <=> Cellodextrin. Cellulose + H2O <=> Cellulose + Cellodextrin (R11307, EC 3.2.1.4). Catalysed by endoglucanase: HYG79_01630.
- Cellodextrin <=> Cellobiose (R11308, EC 3.2.1.4). Catalysed by endoglucanase: HYG79_01630.
- 1,3-beta-D-Glucan <=> D-Glucose. 1,3-beta-D-Glucan + H2O <=> D-Glucose + 1,3-beta-D-Glucan (R00308, EC 3.2.1.58). Catalysed by glucan 1,3-beta-glucosidase: HYG79_12965.
- D-Glucuronolactone <=> D-Glucarate. D-Glucuronolactone + NAD+ + 2 H2O <=> D-Glucarate + NADH + H+ (R02957, EC 1.2.1.3). Catalysed by aldehyde dehydrogenase (NAD+): HYG79_12415.
- L-Arabinose <=> L-Ribulose (R01761, EC 5.3.1.4). Catalysed by L-arabinose isomerase: araA (HYG79_06870).
- O-Succinyl-L-homoserine <=> L-Homocysteine. O-Succinyl-L-homoserine + Hydrogen sulfide <=> L-Homocysteine + Succinate (R01288, EC 2.5.1.-). Catalysed by O-succinylhomoserine sulfhydrylase: HYG79_03555.
- Indole-3-acetaldehyde <=> Indole-3-acetate. Indole-3-acetaldehyde + NAD+ + H2O <=> Indole-3-acetate + NADH + H+ (R02678, EC 1.2.1.3). Catalysed by aldehyde dehydrogenase (NAD+): HYG79_12415.
- (Indol-3-yl)acetamide <=> Indole-3-acetate. (Indol-3-yl)acetamide + H2O <=> Indole-3-acetate + Ammonia (R03096, EC 3.5.1.4). Catalysed by amidase: HYG79_02085.
- 3-Indoleacetonitrile <=> Indole-3-acetate. 3-Indoleacetonitrile + 2 H2O <=> Indole-3-acetate + Ammonia (R03093, EC 3.5.5.1). Catalysed by nitrilase: HYG79_10465.
- L-Formylkynurenine <=> Formylanthranilate. L-Formylkynurenine + H2O <=> Formylanthranilate + L-Alanine (R03936, EC 3.7.1.3). Catalysed by kynureninase: kynU.
- Anthranilate <=> L-Kynurenine. L-Kynurenine + H2O <=> Anthranilate + L-Alanine (R00987, EC 3.7.1.3). Catalysed by kynureninase: kynU.
- 3-Hydroxyanthranilate <=> Cinnavalininate. 2 3-Hydroxyanthranilate + 4 Oxygen <=> Cinnavalininate + 2 Superoxide + 2 Hydrogen peroxide + 2 H+ (R02670, EC 1.11.1.21, 1.11.1.6). Catalysed by catalase: HYG79_14470; catalase-peroxidase: katG.
- Nicotinate D-ribonucleotide <=> Nicotinate D-ribonucleoside. Nicotinate D-ribonucleotide + H2O <=> Nicotinate D-ribonucleoside + Orthophosphate (R03346, EC 3.1.3.5). Catalysed by 5'-nucleotidase: HYG79_00300; 5'/3'-nucleotidase: surE.
- Nicotinate D-ribonucleoside <=> Nicotinate. Nicotinate D-ribonucleoside + Orthophosphate <=> Nicotinate + alpha-D-Ribose 1-phosphate + H+ (R02295, EC 2.4.2.1). Catalysed by purine-nucleoside phosphorylase: HYG79_10625.
- NAD+ <=> NADP+. ATP + NAD+ <=> ADP + NADP+ (R00104, EC 2.7.1.23). Catalysed by NAD+ kinase: HYG79_03720.
- NAD+ <=> Nicotinamide. NAD+ + Histone N6-acetyl-L-lysine + H2O <=> Nicotinamide + Histone-L-lysine + O-Acetyl-ADP-ribose + H+ (R10633, EC 2.3.1.286). Catalysed by NAD-dependent protein deacetylase/lipoamidase: HYG79_00610.
- NAD+ <=> Nicotinamide. NAD+ + Protein N6-acetyl-L-lysine + H2O <=> Nicotinamide + Protein lysine + O-Acetyl-ADP-ribose + H+ (R10634, EC 2.3.1.286). Catalysed by NAD-dependent protein deacetylase/lipoamidase: HYG79_00610.
- dGDP <=> dGTP. dGTP + Pyruvate <=> dGDP + Phosphoenolpyruvate (R01858, EC 2.7.1.40). Catalysed by pyruvate kinase: pyk.
- dGDP <=> dGMP. ATP + dGMP <=> ADP + dGDP (R02090, EC 2.7.4.8). Catalysed by guanylate kinase: gmk.
- dCDP <=> dCMP. ATP + dCMP <=> ADP + dCDP (R01665, EC 2.7.4.25). Catalysed by CMP/dCMP kinase: HYG79_14245.
- Links Enzyme N6-(lipoyl)lysine + 4-Methyl-2-oxopentanoate and [Dihydrolipoyllysine-residue (2-methylpropanoyl)transferase] S-(3-methylbutanoyl)dihydrolipoyllysine. 4-Methyl-2-oxopentanoate + Enzyme N6-(lipoyl)lysine <=> [Dihydrolipoyllysine-residue (2-methylpropanoyl)transferase] S-(3-methylbutanoyl)dihydrolipoyllysine + CO2 (R01702, EC 1.2.4.4). Catalysed by 2-oxoisovalerate dehydrogenase E1 component: HYG79_16910.
- 1,4-beta-D-Mannan <=> D-Mannose. 1,4-beta-D-Mannan + (n-1) H2O <=> n D-Mannose (R01332, EC 3.2.1.78). Catalysed by mannan endo-1,4-beta-mannosidase: HYG79_01190.
- L-Alanine <=> Pyruvate. L-Alanine + NAD+ + H2O <=> Pyruvate + Ammonia + NADH + H+ (R00396, EC 1.4.1.1). Catalysed by alanine dehydrogenase: ald (HYG79_10065), HYG79_17475.
- L-Alanine <=> D-Alanine (R00401, EC 5.1.1.1). Catalysed by alanine racemase: alr (HYG79_08825).
- 4-Guanidinobutanamide <=> 4-Guanidinobutanoate. 4-Guanidinobutanamide + H2O <=> 4-Guanidinobutanoate + Ammonia (R03180, EC 3.5.1.4). Catalysed by amidase: HYG79_02085.
- Indole <=> L-Tryptophan. L-Serine + Indole <=> L-Tryptophan + H2O (R00674, EC 4.2.1.20). Catalysed by tryptophan synthase alpha chain: HYG79_02525; tryptophan synthase beta chain: trpB.
- Pyridoxal phosphate <=> Pyridoxamine phosphate. Pyridoxamine phosphate + H2O + Oxygen <=> Pyridoxal phosphate + Ammonia + Hydrogen peroxide (R00277, EC 1.4.3.5). Catalysed by pyridoxamine 5'-phosphate oxidase: HYG79_13915, pdxH.
- D-Glucono-1,5-lactone <=> beta-D-Glucose. beta-D-Glucose + NAD+ <=> D-Glucono-1,5-lactone + NADH + H+ (R01520, EC 1.1.1.47). Catalysed by glucose 1-dehydrogenase: HYG79_06365.
- D-Glucono-1,5-lactone <=> beta-D-Glucose. beta-D-Glucose + NADP+ <=> D-Glucono-1,5-lactone + NADPH + H+ (R01521, EC 1.1.1.47). Catalysed by glucose 1-dehydrogenase: HYG79_06365.
- D-Gluconic acid <=> 6-Phospho-D-gluconate. ATP + D-Gluconic acid <=> ADP + 6-Phospho-D-gluconate (R01737, EC 2.7.1.12). Catalysed by gluconokinase: HYG79_00225.
- Tryptamine <=> Indole-3-acetaldehyde. Tryptamine + H2O + Oxygen <=> Indole-3-acetaldehyde + Ammonia + Hydrogen peroxide (R02173, EC 1.4.3.4). Catalysed by monoamine oxidase: HYG79_06460, HYG79_06475, HYG79_06600.
- Thymidine <=> dTMP. ATP + Thymidine <=> ADP + dTMP (R01567, EC 2.7.1.21). Catalysed by thymidine kinase: HYG79_08830.
- dTTP <=> dTMP. dTTP + H2O <=> dTMP + Diphosphate (R11323, EC 3.6.1.-). Catalysed by nucleoside triphosphate pyrophosphatase: maf.
- Thymidine <=> dTMP. dTMP + H2O <=> Thymidine + Orthophosphate (R01569, EC 3.1.3.5). Catalysed by 5'-nucleotidase: HYG79_00300; 5'/3'-nucleotidase: surE.
- 7,8-Diaminononanoate <=> 8-Amino-7-(carboxyamino)nonanoate. 7,8-Diaminononanoate + CO2 <=> 8-Amino-7-(carboxyamino)nonanoate (R12933, EC 6.3.3.3). Catalysed by dethiobiotin synthetase: bioD.
- 3-Hydroxypimeloyl-CoA <=> 3-Oxopimeloyl-CoA. 3-Hydroxypimeloyl-CoA + NAD+ <=> 3-Oxopimeloyl-CoA + NADH + H+ (R05305, EC 1.1.1.35). Catalysed by 3-hydroxyacyl-CoA dehydrogenase: HYG79_00850.
- 3-Oxopimeloyl-CoA <=> Glutaryl-CoA. 3-Oxopimeloyl-CoA + CoA <=> Glutaryl-CoA + Acetyl-CoA (R05586, EC 2.3.1.16). Catalysed by acetyl-CoA acyltransferase: HYG79_00855.
- Biotin <=> Biotinyl-5'-AMP. ATP + Biotin <=> Diphosphate + Biotinyl-5'-AMP (R01074, EC 6.3.4.15). Catalysed by BirA family transcriptional regulator, biotin operon repressor / biotin---[acetyl-CoA-carboxylase] ligase: HYG79_02610.
- Biotinyl-5'-AMP <=> Holo-[carboxylase]. Biotinyl-5'-AMP + Apo-[carboxylase] <=> AMP + Holo-[carboxylase] (R05145, EC 6.3.4.15). Catalysed by BirA family transcriptional regulator, biotin operon repressor / biotin---[acetyl-CoA-carboxylase] ligase: HYG79_02610.
- HCO3- <=> CO2. HCO3- + H+ <=> CO2 + H2O (R10092, EC 4.2.1.1). Catalysed by carbonic anhydrase: HYG79_09120.
- Starch <=> Dextrin. Starch <=> Dextrin + Maltose (R02112, EC 3.2.1.1). Catalysed by alpha-amylase: HYG79_00590.
- Maltodextrin <=> Maltose. Maltodextrin + H2O <=> Maltose (R11262, EC 3.2.1.1). Catalysed by alpha-amylase: HYG79_00590.
- Maltose <=> D-Glucose. Maltose + H2O <=> 2 D-Glucose (R00028, EC 3.2.1.20). Catalysed by alpha-glucosidase: HYG79_14180.
- Maltose <=> D-Glucose. Maltose + Orthophosphate <=> D-Glucose + beta-D-Glucose 1-phosphate (R01555, EC 2.4.1.8). Catalysed by maltose phosphorylase: HYG79_10415.
- Tetrahydrobiopterin <=> 4a-Hydroxytetrahydrobiopterin. L-Phenylalanine + Tetrahydrobiopterin + Oxygen <=> L-Tyrosine + 4a-Hydroxytetrahydrobiopterin (R07211, EC 1.14.16.1). Catalysed by phenylalanine-4-hydroxylase: HYG79_11180.
- 4a-Hydroxytetrahydrobiopterin <=> Dihydrobiopterin. 4a-Hydroxytetrahydrobiopterin <=> Dihydrobiopterin + H2O (R04734, EC 4.2.1.96). Catalysed by 4a-hydroxytetrahydrobiopterin dehydratase: HYG79_15180.
- Tetrahydrobiopterin <=> 7,8-Dihydrobiopterin. Tetrahydrobiopterin + NADP+ <=> 7,8-Dihydrobiopterin + NADPH + H+ (R11765, EC 1.5.1.3). Catalysed by dihydrofolate reductase: HYG79_03685.
- O-Acetyl-L-serine <=> S-Sulfo-L-cysteine. O-Acetyl-L-serine + Thiosulfate <=> S-Sulfo-L-cysteine + Acetate (R03132, EC 2.5.1.144). Catalysed by S-sulfo-L-cysteine synthase (O-acetyl-L-serine-dependent): cysM (HYG79_17240).
- Naringenin 7-O-beta-D-glucoside <=> Naringin. Naringin + H2O <=> Naringenin 7-O-beta-D-glucoside + beta-L-Rhamnose (R13064, EC 3.2.1.40). Catalysed by alpha-L-rhamnosidase: HYG79_04540.
- Tyramine <=> 4-Hydroxyphenylacetaldehyde. Tyramine + H2O + Oxygen <=> 4-Hydroxyphenylacetaldehyde + Ammonia + Hydrogen peroxide (R02382, EC 1.4.3.4). Catalysed by monoamine oxidase: HYG79_06460, HYG79_06475, HYG79_06600.
- L-2,4-Diaminobutanoate <=> 1,3-Diaminopropane. L-2,4-Diaminobutanoate <=> 1,3-Diaminopropane + CO2 (R07650, EC 4.1.1.86). Catalysed by L-2,4-diaminobutyrate decarboxylase: HYG79_00875.
- L-Ribulose 5-phosphate <=> L-Ribulose. ATP + L-Ribulose <=> ADP + L-Ribulose 5-phosphate (R02439, EC 2.7.1.16). Catalysed by L-ribulokinase: HYG79_06885.
- Molybdoenzyme molybdenum cofactor <=> Guanylyl molybdenum cofactor. Molybdoenzyme molybdenum cofactor + GTP <=> Guanylyl molybdenum cofactor + Diphosphate (R11581, EC 2.7.7.77). Catalysed by molybdenum cofactor guanylyltransferase: HYG79_04480.
- Molybdoenzyme molybdenum cofactor <=> Cytidylyl molybdenum cofactor. Molybdoenzyme molybdenum cofactor + CTP <=> Cytidylyl molybdenum cofactor + Diphosphate (R11582, EC 2.7.7.76). Catalysed by molybdenum cofactor cytidylyltransferase: HYG79_16645.
- Dopamine <=> 3,4-Dihydroxyphenylacetaldehyde. Dopamine + H2O + Oxygen <=> 3,4-Dihydroxyphenylacetaldehyde + Ammonia + Hydrogen peroxide (R04300, EC 1.4.3.4). Catalysed by monoamine oxidase: HYG79_06460, HYG79_06475, HYG79_06600.
- 3-Methoxytyramine <=> 3-Methoxy-4-hydroxyphenylacetaldehyde. 3-Methoxytyramine + H2O + Oxygen <=> 3-Methoxy-4-hydroxyphenylacetaldehyde + Hydrogen peroxide + Ammonia (R04890, EC 1.4.3.4). Catalysed by monoamine oxidase: HYG79_06460, HYG79_06475, HYG79_06600.
- 5-Oxoproline <=> L-Glutamate. ATP + 5-Oxoproline + 2 H2O <=> ADP + Orthophosphate + L-Glutamate (R00251, EC 3.5.2.9). Catalysed by 5-oxoprolinase (ATP-hydrolysing) subunit A: pxpA (HYG79_16210); 5-oxoprolinase (ATP-hydrolysing) subunit B: pxpB (HYG79_16215).
- Propanoate <=> Propanoyl-CoA. ATP + Propanoate + CoA <=> AMP + Diphosphate + Propanoyl-CoA (R00925, EC 6.2.1.1). Catalysed by acetyl-CoA synthetase: acs.
- D-Tagatose 6-phosphate <=> D-Tagatose 1,6-bisphosphate. D-Tagatose 6-phosphate + ATP <=> D-Tagatose 1,6-bisphosphate + ADP (R03236, EC 2.7.1.11). Catalysed by 6-phosphofructokinase 1: pfkA.
- D-Tagatose 6-phosphate <=> D-Tagatose 1,6-bisphosphate. CTP + D-Tagatose 6-phosphate <=> CDP + D-Tagatose 1,6-bisphosphate (R03237, EC 2.7.1.11). Catalysed by 6-phosphofructokinase 1: pfkA.
- D-Tagatose 6-phosphate <=> D-Tagatose 1,6-bisphosphate. UTP + D-Tagatose 6-phosphate <=> UDP + D-Tagatose 1,6-bisphosphate (R03238, EC 2.7.1.11). Catalysed by 6-phosphofructokinase 1: pfkA.
- D-Tagatose 6-phosphate <=> D-Tagatose 1,6-bisphosphate. ITP + D-Tagatose 6-phosphate <=> IDP + D-Tagatose 1,6-bisphosphate (R03239, EC 2.7.1.11). Catalysed by 6-phosphofructokinase 1: pfkA.
- 4-Aminobutyraldehyde <=> 4-Aminobutanoate. 4-Aminobutyraldehyde + NADP+ + H2O <=> 4-Aminobutanoate + NADPH + H+ (R01986, EC 1.2.1.3). Catalysed by aldehyde dehydrogenase (NAD+): HYG79_12415.
- 4-Aminobutyraldehyde <=> 4-Aminobutanoate. 4-Aminobutyraldehyde + NAD+ + H2O <=> 4-Aminobutanoate + NADH + H+ (R02549, EC 1.2.1.3). Catalysed by aldehyde dehydrogenase (NAD+): HYG79_12415.
- Putrescine <=> N-Acetylputrescine. Acetyl-CoA + Putrescine <=> CoA + N-Acetylputrescine (R01154, EC 2.3.1.57). Catalysed by diamine N-acetyltransferase: HYG79_00400.
- N1-(3-Aminopropyl)agmatine <=> Spermidine. N1-(3-Aminopropyl)agmatine + H2O <=> Spermidine + Urea (R10347, EC 3.5.3.24). Catalysed by N1-aminopropylagmatine ureohydrolase: speB (HYG79_06070).
- L-Noradrenaline <=> 3,4-Dihydroxymandelaldehyde. L-Noradrenaline + H2O + Oxygen <=> 3,4-Dihydroxymandelaldehyde + Ammonia + Hydrogen peroxide (R02532, EC 1.4.3.4). Catalysed by monoamine oxidase: HYG79_06460, HYG79_06475, HYG79_06600.
- 3,4-Dihydroxymandelaldehyde <=> L-Adrenaline. L-Adrenaline + H2O + Oxygen <=> 3,4-Dihydroxymandelaldehyde + Methylamine + Hydrogen peroxide (R02919, EC 1.4.3.4). Catalysed by monoamine oxidase: HYG79_06460, HYG79_06475, HYG79_06600.
- L-Metanephrine <=> 3-Methoxy-4-hydroxyphenylglycolaldehyde. L-Metanephrine + H2O + Oxygen <=> 3-Methoxy-4-hydroxyphenylglycolaldehyde + Hydrogen peroxide + Methylamine (R04894, EC 1.4.3.4). Catalysed by monoamine oxidase: HYG79_06460, HYG79_06475, HYG79_06600.
- L-Normetanephrine <=> 3-Methoxy-4-hydroxyphenylglycolaldehyde. L-Normetanephrine + H2O + Oxygen <=> 3-Methoxy-4-hydroxyphenylglycolaldehyde + Ammonia + Hydrogen peroxide (R04893, EC 1.4.3.4). Catalysed by monoamine oxidase: HYG79_06460, HYG79_06475, HYG79_06600.
- N-Methylhydantoin <=> N-Carbamoylsarcosine. ATP + N-Methylhydantoin + 2 H2O <=> ADP + Orthophosphate + N-Carbamoylsarcosine (R03187, EC 3.5.2.14). Catalysed by N-methylhydantoinase A: HYG79_06575; N-methylhydantoinase B: HYG79_06565.
- L-Glutamate 5-semialdehyde <=> L-Glutamate. L-Glutamate 5-semialdehyde + NAD+ + H2O <=> L-Glutamate + NADH + H+ (R00245, EC 1.2.1.88). Catalysed by 1-pyrroline-5-carboxylate dehydrogenase: pruA.
- 3'-Phosphoadenylyl sulfate <=> Adenylyl sulfate. 3'-Phosphoadenylyl sulfate + H2O <=> Adenylyl sulfate + Orthophosphate (R00508, EC 3.1.3.7). Catalysed by bifunctional oligoribonuclease and PAP phosphatase NrnA: HYG79_01615.
- D-Galactose <=> D-Tagatose (R13545, EC 5.3.1.4). Catalysed by L-arabinose isomerase: araA.
- Lactose <=> alpha-D-Glucose + D-Galactose. Lactose + H2O <=> alpha-D-Glucose + D-Galactose (R01678, EC 3.2.1.23). Catalysed by beta-galactosidase: HYG79_04565, HYG79_06865.
